One subsystem of AGORA2 Pseudomonas aeruginosa ATCC 14886, a genome-scale metabolic model of Pseudomonas aeruginosa ATCC 14886, version 2.01: 12 reactions and 12 genes.
Reactions are grouped by the subsystem they have in other AGORA2 strains.

1. 1,4-beta-D-Glucan glucohydrolase, EC 3.2.1.21
   cellobiose + Water -> 2 D-glucose  (cytoplasm)
   Genes: WP_003113557.1

2. beta-glucosidase (methyl-alpha-D-glucoside), EC 3.2.1.21
   Water + alpha-Methyl-D-glucoside <-> D-glucose + methanol  (cytoplasm)
   Genes: WP_003113557.1

3. beta-glucosidase, EC 3.2.1.21
   Water + beta-Methylglucoside <-> D-glucose + methanol  (cytoplasm)
   Genes: WP_003113557.1

4. Sucrose:sucrose 1F-beta-D-fructosyltransferase
   2 Sucrose <-> 1F-beta-D-Fructosylsucrose + D-glucose  (cytoplasm)
   Genes: PABE171_RS27415 or WP_003099996.1 or PABE171_RS23775 or WP_003102657.1

5. glycogen synthase (ADPGlc), EC 2.4.1.21
   ADP alpha-D-glucoside(2-) -> ADP + Glycogen + proton  (cytoplasm)
   Genes: PABE171_RS26100

6. glycogen phosphorylase
   Glycogen + hydrogenphosphate -> D-Glucose 1-phosphate  (cytoplasm)
   Genes: WP_003100816.1 or PABE171_RS26205

7. maltose trehalose isomerase, EC 5.4.99.16
   Trehalose <-> Maltose  (cytoplasm)
   Genes: PABE171_RS26165

8. Amylomaltase (maltotriose), EC 2.4.1.25
   Maltose + maltotriose -> D-glucose + Maltotetraose  (cytoplasm)
   Genes: PABE171_RS26110

9. Amylomaltase (maltotetraose), EC 2.4.1.25
   Maltose + Maltotetraose -> D-glucose + maltopentaose  (cytoplasm)
   Genes: PABE171_RS26110

10. Amylomaltase (maltopentaose), EC 2.4.1.25
   Maltose + maltopentaose -> D-glucose + Maltohexaose  (cytoplasm)
   Genes: PABE171_RS26110

11. Amylomaltase (maltohexaose), EC 2.4.1.25
   Maltose + Maltohexaose -> D-glucose + maltoheptaose  (cytoplasm)
   Genes: PABE171_RS26110

12. Alpha, Alpha-Trehalase, EC 3.2.1.28
   Water + Trehalose -> 2 D-glucose  (cytoplasm)
   Genes: PABE171_RS11160 or WP_003122365.1

Genes: PABE171_RS26110, WP_003113557.1, WP_003100816.1, PABE171_RS26205, PABE171_RS26100, PABE171_RS26165, PABE171_RS27415, WP_003099996.1, PABE171_RS23775, WP_003102657.1, PABE171_RS11160, WP_003122365.1

Subsystem: Starch and sucrose metabolism